Generated by homology with MetaCyc database (JunGeng/Microbiota-D3): formaldehyde assimilation II (assimilatory RuMP Cycle)
Organism: Bilophila wadsworthia ATCC 49260
6 reactions and 8 genes.

1. fructose-bisphosphate aldolase;fructose-1,6-bisphosphate aldolase;D-fructose-1,6-bisphosphate D-glyceraldehyde-3-phosphate-lyase (glycerone-phosphate-forming);fructose bisphosphate aldolase;D-fructose 1,6-bisphosphate aldolase (F16ALDOLASE-RXN), EC 4.1.2.13
   beta-D-fructose 1,6-bisphosphate ⇌ glycerone phosphate + D-glyceraldehyde 3-phosphate  (system)
   Genes: WP_005027906.1

2. transketolase;D-fructose 6-phosphate:D-glyceraldehyde-3-phosphate glycolaldehydetransferase (2TRANSKETO-RXN), EC 2.2.1.1
   D-erythrose 4-phosphate + D-xylulose 5-phosphate ⇌ beta-D-fructofuranose 6-phosphate + D-glyceraldehyde 3-phosphate  (system)
   Genes: WCP94_RS01965 [WP_029434542.1] or WP_029435740.1 or WP_029436006.1

3. 6-phosphofructokinase;6-phosphofructose kinase (6PFRUCTPHOS-RXN), EC 2.7.1.11
   ATP + beta-D-fructofuranose 6-phosphate → ADP + beta-D-fructose 1,6-bisphosphate + H+  (system)
   Genes: WCP94_RS01960 [WP_005023955.1] or WP_005026649.1

4. transketolase;sedoheptulose-7-phosphate:D-glyceraldehyde-3-phosphate glycoaldehyde transferase (1TRANSKETO-RXN), EC 2.2.1.1
   Sedoheptulose7-phosphate + D-glyceraldehyde 3-phosphate ⇌ ribose-5-phosphate + D-xylulose 5-phosphate  (system)
   Genes: WCP94_RS01965 [WP_029434542.1] or WP_029435740.1 or WP_029436006.1

5. ribose-5-phosphate isomerase;ribose-5-phosphate isomerase A;ribose 5-phosphate isomerase (RIB5PISOM-RXN), EC 5.3.1.6
   ribose-5-phosphate ⇌ D-ribulose 5-phosphate  (system)
   Genes: rpiB [WP_005028521.1]

6. ribulose-phosphate 3-epimerase;ribulose phosphate 3-epimerase;pentose-5-phosphate 3-epimerase (RIBULP3EPIM-RXN), EC 5.1.3.1
   D-ribulose 5-phosphate ⇌ D-xylulose 5-phosphate  (system)
   Genes: WP_005029476.1

Genes: WP_005027906.1, WCP94_RS01960, WP_005026649.1, WCP94_RS01965, WP_029435740.1, WP_029436006.1, WP_005029476.1, rpiB